Arginine and proline metabolism in Thermacetogenium phaeum (strain ATCC BAA-254 / DSM 12270 / PB)
Subsystem of Path2Models BMID000000142621, a genome-scale metabolic model of Thermacetogenium phaeum (strain ATCC BAA-254 / DSM 12270 / PB). It holds 25 reactions and 21 genes.
The model assigns no subsystems; reactions are grouped by the KEGG pathway of their KEGG reaction, so a group may be only a fragment of its pathway. Arrows are two-way because the pipeline did not curate directions.

1. 2-(Nomega-L-arginino)succinate arginine-lyase (fumarate-forming) (MNXR782_i), EC 4.3.2.1
   L-argininium(1+) + fumarate(2-) <-> (N(omega)-L-arginino)succinate(1-)  (intracellular)
   Genes: Tph_c25420
   KEGG R01086

2. L-Citrulline:L-aspartate ligase (AMP-forming) (MNXR783_i), EC 6.3.4.5
   H(+) + diphosphate(3-) + AMP + (N(omega)-L-arginino)succinate(1-) <-> L-citrulline zwitterion + ATP + L-aspartate(1-)  (intracellular)
   Genes: Tph_c25430
   KEGG R01954

3. Carbamoyl-phosphate:L-ornithine carbamoyltransferase (MNXR3940_i), EC 2.1.3.3
   H(+) + L-citrulline zwitterion + phosphate <-> L-ornithinium(1+) + carbamoyl phosphate(2-)  (intracellular)
   Genes: Tph_c25440
   KEGG R01398

4. N2-Acetyl-L-ornithine:L-glutamate N-acetyltransferase (MNXR33559_i), EC 2.3.1.35
   L-ornithinium(1+) + N-acetyl-L-glutamate(2-) <-> N(2)-acetyl-L-ornithine zwitterion + L-glutamate  (intracellular)
   Genes: Tph_c25470
   KEGG R02282

5. N2-Acetyl-L-ornithine amidohydrolase (MNXR437_i), EC 3.5.1.14, 3.5.1.16
   H2O + N(2)-acetyl-L-ornithine zwitterion <-> L-ornithinium(1+) + acetate  (intracellular)
   Genes: Tph_c25470
   KEGG R00669

6. L-Glutamate:ammonia ligase (ADP-forming) (MNXR32767_i), EC 6.3.1.2
   H(+) + L-glutamine zwitterion + ADP + phosphate <-> NH4(+) + ATP + L-glutamate  (intracellular)
   Genes: Tph_c08620 or Tph_c12990
   KEGG R00253

7. acetyl-CoA:L-glutamate N-acetyltransferase (MNXR30582_i), EC 2.1.4.1, 2.3.1.1
   H(+) + CoA + N-acetyl-L-glutamate(2-) <-> acetyl-CoA(4-) + L-glutamate  (intracellular)
   Genes: Tph_c01310 or Tph_c25470
   KEGG R00259

8. ATP:L-glutamate 5-phosphotransferase (MNXR32778_i), EC 2.7.2.11
   ATP + L-glutamate <-> L-gamma-glutamyl phosphate(2-) + ADP  (intracellular)
   Genes: Tph_c21560
   KEGG R00239

9. L-glutamate-5-semialdehyde:NADP+ 5-oxidoreductase (phosphorylating) (MNXR2454_i), EC 1.2.1.41
   H(+) + L-gamma-glutamyl phosphate(2-) + NADPH <-> L-glutamic 5-semialdehyde zwitterion + NADP(+) + phosphate  (intracellular)
   Genes: Tph_c21550
   KEGG R03313

10. N-acetyl-L-glutamate-5-semialdehyde:NADP+ 5-oxidoreductase (phosphrylating) (MNXR571_i), EC 1.2.1.38
   H(+) + N-acetyl-L-gamma-glutamyl phosphate(3-) + NADPH <-> 2-acetamido-5-oxopentanoate + NADP(+) + phosphate  (intracellular)
   Genes: Tph_c25480
   KEGG R03443

11. L-Proline:NADP+ 5-oxidoreductase (MNXR55820_i), EC 1.5.1.2
   2 H(+) + (S)-1-pyrroline-5-carboxylate + NADPH <-> L-proline + NADP(+)  (intracellular)
   Genes: Tph_c12850
   KEGG R01251

12. trans-4-Hydroxy-L-proline:NADP+ 5-oxidoreductase (MNXR3012_i), EC 1.5.1.12, 1.5.1.2
   H(+) + H(+) + NADPH + 1-pyrroline-3-hydroxy-5-carboxylate <-> NADP(+) + trans-4-hydroxy-L-proline zwitterion  (intracellular)
   Genes: Tph_c12850
   KEGG R03293

13. trans-4-Hydroxy-L-proline:NAD+ 5-oxidoreductase (MNXR3011_i), EC 1.5.1.12, 1.5.1.2
   H(+) + H(+) + NADH(2-) + 1-pyrroline-3-hydroxy-5-carboxylate <-> NAD(+) + trans-4-hydroxy-L-proline zwitterion  (intracellular)
   Genes: Tph_c12850
   KEGG R03291

14. trans-4-Hydroxy-L-proline:(acceptor) oxidoreductase (MNXR59472_i), EC 1.5.-.-, 1.5.1.12, 1.5.99.8
   H(+) + FADH2 + 1-pyrroline-3-hydroxy-5-carboxylate <-> trans-4-hydroxy-L-proline zwitterion + FAD  (intracellular)
   Genes: Tph_c12850
   KEGG R03295

15. L-Proline:NAD+ 5-oxidoreductase (MNXR4062_i), EC 1.5.1.2, 1.5.99.8
   H(+) + H(+) + NADH(2-) + (S)-1-pyrroline-5-carboxylate <-> L-proline + NAD(+)  (intracellular)
   Genes: Tph_c12850
   KEGG R01248

16. L-proline:(acceptor) oxidoreductase (MNXR56693_i), EC 1.5.99.8
   H(+) + AH2 + (S)-1-pyrroline-5-carboxylate <-> L-proline + an oxidized electron acceptor  (intracellular)
   Genes: Tph_c12850
   KEGG R01253

17. putrescine:2-oxoglutarate aminotransferase (MNXR32288_i), EC 2.6.1.29, 2.6.1.82
   putrescine + 2-oxoglutarate <-> 4-ammoniobutanal + L-glutamate  (intracellular)
   Genes: Tph_c13270
   KEGG R01155

18. L-Glutamine amidohydrolase (MNXR32746_i), EC 1.4.1.13, 1.4.7.1, 3.5.1.2, 3.5.1.38, 4.3.3.6, 6.3.5.4, 6.3.5.5
   H2O + L-glutamine zwitterion <-> NH4(+) + L-glutamate  (intracellular)
   Genes: Tph_c08620 or Tph_c12990
   KEGG R00256

19. S-adenosyl-L-methionine carboxy-lyase [(5-deoxy-5-adenosyl)(3-aminopropyl)methylsulfonium-forming] (MNXR484_i), EC 4.1.1.50
   H(+) + S-adenosyl-L-methionine <-> CO(2) + S-adenosylmethioninaminium  (intracellular)
   Genes: Tph_c15490
   KEGG R00178

20. S-adenosylmethioninamine:putrescine 3-aminopropyltransferase (MNXR4892_i), EC 2.5.1.16
   H(+) + spermidine(3+) + 5'-S-methyl-5'-thioadenosine <-> putrescine + S-adenosylmethioninaminium  (intracellular)
   Genes: Tph_c09810 or Tph_c14600 or Tph_c15030
   KEGG R01920

21. S-adenosylmethioninamine:spermidine 3-aminopropyltransferase (MNXR4895_i), EC 2.5.1.16, 2.5.1.22
   H(+) + 5'-S-methyl-5'-thioadenosine + spermine(4+) <-> spermidine(3+) + S-adenosylmethioninaminium  (intracellular)
   Genes: Tph_c09810 or Tph_c14600 or Tph_c15030
   KEGG R02869

22. Agmatine amidinohydrolase (MNXR558_i), EC 3.5.3.11
   H2O + agmatinium(2+) <-> urea + putrescine  (intracellular)
   Genes: Tph_c09820
   KEGG R01157

23. L-arginine carboxy-lyase (agmatine-forming) (MNXR778_i), EC 4.1.1.19
   H(+) + L-argininium(1+) <-> CO(2) + agmatinium(2+)  (intracellular)
   Genes: Tph_c09800 or Tph_c22790
   KEGG R00566

24. ATP:N-acetyl-L-glutamate 5-phosphotransferase (MNXR382_i), EC 2.7.2.8
   ATP + N-acetyl-L-glutamate(2-) <-> N-acetyl-L-gamma-glutamyl phosphate(3-) + ADP  (intracellular)
   Genes: Tph_c25460
   KEGG R02649

25. D-4-Hydroxy-2-oxoglutarate glyoxylate-lyase (MNXR56317_i), EC 4.1.1.3, 4.1.2.14, 4.1.3.16
   pyruvate + glyoxylate <-> D-4-hydroxy-2-oxoglutarate  (intracellular)
   Genes: Tph_c16380
   KEGG R00471

Genes: Tph_c25430, Tph_c25420, Tph_c08620, Tph_c12990, Tph_c09810, Tph_c14600, Tph_c15030, Tph_c15490, Tph_c25440, Tph_c01310, Tph_c25470, Tph_c25460, Tph_c25480, Tph_c12850, Tph_c16380, Tph_c09800, Tph_c22790, Tph_c09820, Tph_c21560, Tph_c21550, Tph_c13270